Pathway: Viral life cycle - HIV-1 - Streptococcus pneumoniae TCH8431/19A (serotype 19A)
KEGG pathway snc03250
Organism: Streptococcus pneumoniae TCH8431/19A (serotype 19A) (Prokaryotes > Bacteria > Bacilli > Streptococcus)
Projected from a reference pathway through KEGG orthologs, so not all of it need apply to this organism.
Only part of this genome's gene assignments is listed here.
Class: Genetic Information Processing > Information processing in viruses

## Genes
  HMPREF0837_11053: peptidyl-prolyl cis-trans isomerase, cyclophilin-type [K03767; EC 5.2.1.8]
